ecModel_batch (SysBioChalmers/EnzymeConstrained_humanModels): Transport reactions (part 1 of 13)
Organism: Homo sapiens
2988 reactions and 317 genes.

1. HMR_7300
   (alpha-D-mannosyl)7-beta-D-mannosyl-diacetylchitobiosyl-L-asparagine, isoform B (protein) [endoplasmic reticulum] -> (alpha-D-mannosyl)7-beta-D-mannosyl-diacetylchitobiosyl-L-asparagine, isoform B (protein) [Golgi apparatus]

2. HMR_0004
   1-acylglycerol-chylomicron pool [extracellular] -> 1-acylglycerol-chylomicron pool [cytosol]

3. HMR_0009
   1-acylglycerol-VLDL pool [extracellular] -> 1-acylglycerol-VLDL pool [cytosol]

4. HMR 0015
   NEFA blood pool in -> 0.0048 (10Z)-heptadecenoic acid + 0.0016 (11Z,14Z)-eicosadienoic acid + 0.0016 (11Z,14Z,17Z)-eicosatrienoic acid + 0.0001 (13Z)-eicosenoic acid + 0.0001 (13Z)-octadecenoic acid + 0.0001 (13Z,16Z)-docosadienoic acid + 0.0001 (4Z,7Z,10Z,13Z,16Z)-DPA + 0.0001 (6Z,9Z)-octadecadienoic acid + 0.0001 (6Z,9Z,12Z,15Z,18Z)-TPA + 0.0001 (6Z,9Z,12Z,15Z,18Z,21Z)-THA + 0.0001 (7Z)-octadecenoic acid + 0.0001 (7Z)-tetradecenoic acid + 0.0001 (9E)-tetradecenoic acid + 0.0001 (9Z,12Z,15Z,18Z)-TTA + 0.0001 (9Z,12Z,15Z,18Z,21Z)-TPA + 0.0001 10,13,16,19-docosatetraenoic acid + 0.0001 10,13,16-docosatriynoic acid + 0.0001 12,15,18,21-tetracosatetraenoic acid + 0.0001 13,16,19-docosatrienoic acid + 0.0001 7-palmitoleic acid + 0.0001 8,11-eicosadienoic acid + 0.0001 9-eicosenoic acid + 0.0001 9-heptadecylenic acid + 0.0017 adrenic acid + 0.0137 arachidonate + 0.0007 behenic acid + 0.0005 cerotic acid + 0.0001 cis-cetoleic acid + 0.0002 cis-erucic acid + 0.0001 cis-gondoic acid + 0.0001 cis-vaccenic acid + 0.0046 DHA + 0.0025 dihomo-gamma-linolenate + 0.0019 DPA + 0.0011 eicosanoate + 0.0001 elaidate + 0.002 EPA + 0.0048 gamma-linolenate + 0.0001 henicosanoic acid + 0.0034 lauric acid + 0.0012 lignocerate + 0.071 linoleate + 0.0005 linolenate + 0.0056 margaric acid + 0.0005 mead acid + 0.0283 myristic acid + 0.0003 nervonic acid + 0.0001 nonadecylic acid + 0.3746 oleate + 0.0001 omega-3-arachidonic acid + 0.2949 palmitate + 0.0686 palmitolate + 0.003 pentadecylic acid + 0.0001 physeteric acid + 0.1031 stearate + 0.0001 stearidonic acid + 0.0002 tricosanoic acid + 0.0001 tridecylic acid + 0.0001 ximenic acid  (extracellular)

5. (arm)
   (10Z)-heptadecenoic acid -> pmet_HMR_0240  (extracellular)
   Genes: SLC27A1 or SLC27A3 or FABP5 or SLC27A4

6. (No1)
   4.6296e-05 prot_Q6PCB7 [extracellular] + pmet_HMR_0240 [extracellular] -> (10Z)-heptadecenoic acid [cytosol]
   Genes: SLC27A1

7. HMR 0243
   (10Z)-heptadecenoic acid [cytosol] + ATP [cytosol] + H2O [cytosol] -> (10Z)-heptadecenoic acid [extracellular] + ADP [cytosol] + H+ [cytosol] + Pi [cytosol]
   Genes: ABCA1

8. (No2)
   4.6296e-05 prot_Q5K4L6 [extracellular] + pmet_HMR_0240 [extracellular] -> (10Z)-heptadecenoic acid [cytosol]
   Genes: SLC27A3

9. (No3)
   4.6296e-05 prot_Q01469 [extracellular] + pmet_HMR_0240 [extracellular] -> (10Z)-heptadecenoic acid [cytosol]
   Genes: FABP5

10. (No4)
   4.6296e-05 prot_Q6P1M0 [extracellular] + pmet_HMR_0240 [extracellular] -> (10Z)-heptadecenoic acid [cytosol]
   Genes: SLC27A4

11. (arm)
   (11Z,14Z)-eicosadienoic acid -> pmet_HMR_0428  (extracellular)
   Genes: SLC27A1 or SLC27A3 or FABP5 or SLC27A4

12. (No1)
   4.6296e-05 prot_Q6PCB7 [extracellular] + pmet_HMR_0428 [extracellular] -> (11Z,14Z)-eicosadienoic acid [cytosol]
   Genes: SLC27A1

13. HMR 0431
   (11Z,14Z)-eicosadienoic acid [cytosol] + ATP [cytosol] + H2O [cytosol] -> (11Z,14Z)-eicosadienoic acid [extracellular] + ADP [cytosol] + H+ [cytosol] + Pi [cytosol]
   Genes: ABCA1

14. (No2)
   4.6296e-05 prot_Q5K4L6 [extracellular] + pmet_HMR_0428 [extracellular] -> (11Z,14Z)-eicosadienoic acid [cytosol]
   Genes: SLC27A3

15. (No3)
   4.6296e-05 prot_Q01469 [extracellular] + pmet_HMR_0428 [extracellular] -> (11Z,14Z)-eicosadienoic acid [cytosol]
   Genes: FABP5

16. (No4)
   4.6296e-05 prot_Q6P1M0 [extracellular] + pmet_HMR_0428 [extracellular] -> (11Z,14Z)-eicosadienoic acid [cytosol]
   Genes: SLC27A4

17. (arm)
   (11Z,14Z,17Z)-eicosatrienoic acid -> pmet_HMR_0380  (extracellular)
   Genes: SLC27A1 or SLC27A3 or FABP5 or SLC27A4

18. (No1)
   4.6296e-05 prot_Q6PCB7 [extracellular] + pmet_HMR_0380 [extracellular] -> (11Z,14Z,17Z)-eicosatrienoic acid [cytosol]
   Genes: SLC27A1

19. HMR 0383
   (11Z,14Z,17Z)-eicosatrienoic acid [cytosol] + ATP [cytosol] + H2O [cytosol] -> (11Z,14Z,17Z)-eicosatrienoic acid [extracellular] + ADP [cytosol] + H+ [cytosol] + Pi [cytosol]
   Genes: ABCA1

20. (No2)
   4.6296e-05 prot_Q5K4L6 [extracellular] + pmet_HMR_0380 [extracellular] -> (11Z,14Z,17Z)-eicosatrienoic acid [cytosol]
   Genes: SLC27A3

21. (No3)
   4.6296e-05 prot_Q01469 [extracellular] + pmet_HMR_0380 [extracellular] -> (11Z,14Z,17Z)-eicosatrienoic acid [cytosol]
   Genes: FABP5

22. (No4)
   4.6296e-05 prot_Q6P1M0 [extracellular] + pmet_HMR_0380 [extracellular] -> (11Z,14Z,17Z)-eicosatrienoic acid [cytosol]
   Genes: SLC27A4

23. (arm)
   (13Z)-eicosenoic acid -> pmet_HMR_0288  (extracellular)
   Genes: SLC27A1 or SLC27A3 or FABP5 or SLC27A4

24. (No1)
   4.6296e-05 prot_Q6PCB7 [extracellular] + pmet_HMR_0288 [extracellular] -> (13Z)-eicosenoic acid [cytosol]
   Genes: SLC27A1

25. HMR 0291
   (13Z)-eicosenoic acid [cytosol] + ATP [cytosol] + H2O [cytosol] -> (13Z)-eicosenoic acid [extracellular] + ADP [cytosol] + H+ [cytosol] + Pi [cytosol]
   Genes: ABCA1

26. (No2)
   4.6296e-05 prot_Q5K4L6 [extracellular] + pmet_HMR_0288 [extracellular] -> (13Z)-eicosenoic acid [cytosol]
   Genes: SLC27A3

27. (No3)
   4.6296e-05 prot_Q01469 [extracellular] + pmet_HMR_0288 [extracellular] -> (13Z)-eicosenoic acid [cytosol]
   Genes: FABP5

28. (No4)
   4.6296e-05 prot_Q6P1M0 [extracellular] + pmet_HMR_0288 [extracellular] -> (13Z)-eicosenoic acid [cytosol]
   Genes: SLC27A4

29. (arm)
   (13Z)-octadecenoic acid -> pmet_HMR_0254  (extracellular)
   Genes: SLC27A1 or SLC27A3 or FABP5 or SLC27A4

30. (No1)
   4.6296e-05 prot_Q6PCB7 [extracellular] + pmet_HMR_0254 [extracellular] -> (13Z)-octadecenoic acid [cytosol]
   Genes: SLC27A1

31. HMR 0257
   (13Z)-octadecenoic acid [cytosol] + ATP [cytosol] + H2O [cytosol] -> (13Z)-octadecenoic acid [extracellular] + ADP [cytosol] + H+ [cytosol] + Pi [cytosol]
   Genes: ABCA1

32. (No2)
   4.6296e-05 prot_Q5K4L6 [extracellular] + pmet_HMR_0254 [extracellular] -> (13Z)-octadecenoic acid [cytosol]
   Genes: SLC27A3

33. (No3)
   4.6296e-05 prot_Q01469 [extracellular] + pmet_HMR_0254 [extracellular] -> (13Z)-octadecenoic acid [cytosol]
   Genes: FABP5

34. (No4)
   4.6296e-05 prot_Q6P1M0 [extracellular] + pmet_HMR_0254 [extracellular] -> (13Z)-octadecenoic acid [cytosol]
   Genes: SLC27A4

35. (arm)
   (13Z,16Z)-docosadienoic acid -> pmet_HMR_0432  (extracellular)
   Genes: SLC27A1 or SLC27A3 or FABP5 or SLC27A4

36. (No1)
   4.6296e-05 prot_Q6PCB7 [extracellular] + pmet_HMR_0432 [extracellular] -> (13Z,16Z)-docosadienoic acid [cytosol]
   Genes: SLC27A1

37. HMR 0435
   (13Z,16Z)-docosadienoic acid [cytosol] + ATP [cytosol] + H2O [cytosol] -> (13Z,16Z)-docosadienoic acid [extracellular] + ADP [cytosol] + H+ [cytosol] + Pi [cytosol]
   Genes: ABCA1

38. (No2)
   4.6296e-05 prot_Q5K4L6 [extracellular] + pmet_HMR_0432 [extracellular] -> (13Z,16Z)-docosadienoic acid [cytosol]
   Genes: SLC27A3

39. (No3)
   4.6296e-05 prot_Q01469 [extracellular] + pmet_HMR_0432 [extracellular] -> (13Z,16Z)-docosadienoic acid [cytosol]
   Genes: FABP5

40. (No4)
   4.6296e-05 prot_Q6P1M0 [extracellular] + pmet_HMR_0432 [extracellular] -> (13Z,16Z)-docosadienoic acid [cytosol]
   Genes: SLC27A4

41. (arm)
   (4Z,7Z,10Z,13Z,16Z)-DPA -> pmet_HMR_0424  (extracellular)
   Genes: SLC27A1 or SLC27A3 or FABP5 or SLC27A4

42. (No1)
   4.6296e-05 prot_Q6PCB7 [extracellular] + pmet_HMR_0424 [extracellular] -> (4Z,7Z,10Z,13Z,16Z)-DPA [cytosol]
   Genes: SLC27A1

43. HMR 0427
   (4Z,7Z,10Z,13Z,16Z)-DPA [cytosol] + ATP [cytosol] + H2O [cytosol] -> (4Z,7Z,10Z,13Z,16Z)-DPA [extracellular] + ADP [cytosol] + H+ [cytosol] + Pi [cytosol]
   Genes: ABCA1

44. (No2)
   4.6296e-05 prot_Q5K4L6 [extracellular] + pmet_HMR_0424 [extracellular] -> (4Z,7Z,10Z,13Z,16Z)-DPA [cytosol]
   Genes: SLC27A3

45. (No3)
   4.6296e-05 prot_Q01469 [extracellular] + pmet_HMR_0424 [extracellular] -> (4Z,7Z,10Z,13Z,16Z)-DPA [cytosol]
   Genes: FABP5

46. (No4)
   4.6296e-05 prot_Q6P1M0 [extracellular] + pmet_HMR_0424 [extracellular] -> (4Z,7Z,10Z,13Z,16Z)-DPA [cytosol]
   Genes: SLC27A4

47. (arm)
   (6Z,9Z)-octadecadienoic acid -> pmet_HMR_0274  (extracellular)
   Genes: SLC27A1 or SLC27A3 or FABP5 or SLC27A4

48. (No1)
   4.6296e-05 prot_Q6PCB7 [extracellular] + pmet_HMR_0274 [extracellular] -> (6Z,9Z)-octadecadienoic acid [cytosol]
   Genes: SLC27A1

49. HMR 0277
   (6Z,9Z)-octadecadienoic acid [cytosol] + ATP [cytosol] + H2O [cytosol] -> (6Z,9Z)-octadecadienoic acid [extracellular] + ADP [cytosol] + H+ [cytosol] + Pi [cytosol]
   Genes: ABCA1

50. (No2)
   4.6296e-05 prot_Q5K4L6 [extracellular] + pmet_HMR_0274 [extracellular] -> (6Z,9Z)-octadecadienoic acid [cytosol]
   Genes: SLC27A3

51. (No3)
   4.6296e-05 prot_Q01469 [extracellular] + pmet_HMR_0274 [extracellular] -> (6Z,9Z)-octadecadienoic acid [cytosol]
   Genes: FABP5

52. (No4)
   4.6296e-05 prot_Q6P1M0 [extracellular] + pmet_HMR_0274 [extracellular] -> (6Z,9Z)-octadecadienoic acid [cytosol]
   Genes: SLC27A4

53. (arm)
   (6Z,9Z,12Z,15Z,18Z)-TPA -> pmet_HMR_0420  (extracellular)
   Genes: SLC27A1 or SLC27A3 or FABP5 or SLC27A4

54. (No1)
   4.6296e-05 prot_Q6PCB7 [extracellular] + pmet_HMR_0420 [extracellular] -> (6Z,9Z,12Z,15Z,18Z)-TPA [cytosol]
   Genes: SLC27A1

55. HMR 0423
   (6Z,9Z,12Z,15Z,18Z)-TPA [cytosol] + ATP [cytosol] + H2O [cytosol] -> (6Z,9Z,12Z,15Z,18Z)-TPA [extracellular] + ADP [cytosol] + H+ [cytosol] + Pi [cytosol]
   Genes: ABCA1

56. (No2)
   4.6296e-05 prot_Q5K4L6 [extracellular] + pmet_HMR_0420 [extracellular] -> (6Z,9Z,12Z,15Z,18Z)-TPA [cytosol]
   Genes: SLC27A3

57. (No3)
   4.6296e-05 prot_Q01469 [extracellular] + pmet_HMR_0420 [extracellular] -> (6Z,9Z,12Z,15Z,18Z)-TPA [cytosol]
   Genes: FABP5

58. (No4)
   4.6296e-05 prot_Q6P1M0 [extracellular] + pmet_HMR_0420 [extracellular] -> (6Z,9Z,12Z,15Z,18Z)-TPA [cytosol]
   Genes: SLC27A4

59. (arm)
   (6Z,9Z,12Z,15Z,18Z,21Z)-THA -> pmet_HMR_0372  (extracellular)
   Genes: SLC27A1 or SLC27A3 or FABP5 or SLC27A4

60. (No1)
   4.6296e-05 prot_Q6PCB7 [extracellular] + pmet_HMR_0372 [extracellular] -> (6Z,9Z,12Z,15Z,18Z,21Z)-THA [cytosol]
   Genes: SLC27A1

61. HMR 0375
   (6Z,9Z,12Z,15Z,18Z,21Z)-THA [cytosol] + ATP [cytosol] + H2O [cytosol] -> (6Z,9Z,12Z,15Z,18Z,21Z)-THA [extracellular] + ADP [cytosol] + H+ [cytosol] + Pi [cytosol]
   Genes: ABCA1

62. (No2)
   4.6296e-05 prot_Q5K4L6 [extracellular] + pmet_HMR_0372 [extracellular] -> (6Z,9Z,12Z,15Z,18Z,21Z)-THA [cytosol]
   Genes: SLC27A3

63. (No3)
   4.6296e-05 prot_Q01469 [extracellular] + pmet_HMR_0372 [extracellular] -> (6Z,9Z,12Z,15Z,18Z,21Z)-THA [cytosol]
   Genes: FABP5

64. (No4)
   4.6296e-05 prot_Q6P1M0 [extracellular] + pmet_HMR_0372 [extracellular] -> (6Z,9Z,12Z,15Z,18Z,21Z)-THA [cytosol]
   Genes: SLC27A4

65. (arm)
   (7Z)-octadecenoic acid -> pmet_HMR_0270  (extracellular)
   Genes: SLC27A1 or SLC27A3 or FABP5 or SLC27A4

66. (No1)
   4.6296e-05 prot_Q6PCB7 [extracellular] + pmet_HMR_0270 [extracellular] -> (7Z)-octadecenoic acid [cytosol]
   Genes: SLC27A1

67. HMR 0273
   (7Z)-octadecenoic acid [cytosol] + ATP [cytosol] + H2O [cytosol] -> (7Z)-octadecenoic acid [extracellular] + ADP [cytosol] + H+ [cytosol] + Pi [cytosol]
   Genes: ABCA1

68. (No2)
   4.6296e-05 prot_Q5K4L6 [extracellular] + pmet_HMR_0270 [extracellular] -> (7Z)-octadecenoic acid [cytosol]
   Genes: SLC27A3

69. (No3)
   4.6296e-05 prot_Q01469 [extracellular] + pmet_HMR_0270 [extracellular] -> (7Z)-octadecenoic acid [cytosol]
   Genes: FABP5

70. (No4)
   4.6296e-05 prot_Q6P1M0 [extracellular] + pmet_HMR_0270 [extracellular] -> (7Z)-octadecenoic acid [cytosol]
   Genes: SLC27A4

71. (arm)
   (7Z)-tetradecenoic acid -> pmet_HMR_0203  (extracellular)
   Genes: SLC27A1 or SLC27A3 or FABP5 or SLC27A4

72. (No1)
   4.6296e-05 prot_Q6PCB7 [extracellular] + pmet_HMR_0203 [extracellular] -> (7Z)-tetradecenoic acid [cytosol]
   Genes: SLC27A1

73. HMR 0207
   (7Z)-tetradecenoic acid [cytosol] + ATP [cytosol] + H2O [cytosol] -> (7Z)-tetradecenoic acid [extracellular] + ADP [cytosol] + H+ [cytosol] + Pi [cytosol]
   Genes: ABCA1

74. (No2)
   4.6296e-05 prot_Q5K4L6 [extracellular] + pmet_HMR_0203 [extracellular] -> (7Z)-tetradecenoic acid [cytosol]
   Genes: SLC27A3

75. (No3)
   4.6296e-05 prot_Q01469 [extracellular] + pmet_HMR_0203 [extracellular] -> (7Z)-tetradecenoic acid [cytosol]
   Genes: FABP5

76. (No4)
   4.6296e-05 prot_Q6P1M0 [extracellular] + pmet_HMR_0203 [extracellular] -> (7Z)-tetradecenoic acid [cytosol]
   Genes: SLC27A4

77. (arm)
   (9E)-tetradecenoic acid -> pmet_HMR_0199  (extracellular)
   Genes: SLC27A1 or SLC27A3 or FABP5 or SLC27A4

78. (No1)
   4.6296e-05 prot_Q6PCB7 [extracellular] + pmet_HMR_0199 [extracellular] -> (9E)-tetradecenoic acid [cytosol]
   Genes: SLC27A1

79. HMR_0202
   (9E)-tetradecenoic acid [cytosol] + ATP [cytosol] + H2O [cytosol] -> (9E)-tetradecenoic acid [extracellular] + ADP [cytosol] + H+ [cytosol] + Pi [cytosol]
   Genes: ABCA1

80. (No2)
   4.6296e-05 prot_Q5K4L6 [extracellular] + pmet_HMR_0199 [extracellular] -> (9E)-tetradecenoic acid [cytosol]
   Genes: SLC27A3

81. (No3)
   4.6296e-05 prot_Q01469 [extracellular] + pmet_HMR_0199 [extracellular] -> (9E)-tetradecenoic acid [cytosol]
   Genes: FABP5

82. (No4)
   4.6296e-05 prot_Q6P1M0 [extracellular] + pmet_HMR_0199 [extracellular] -> (9E)-tetradecenoic acid [cytosol]
   Genes: SLC27A4

83. (arm)
   (9Z,12Z,15Z,18Z)-TTA -> pmet_HMR_0416  (extracellular)
   Genes: SLC27A1 or SLC27A3 or FABP5 or SLC27A4

84. (No1)
   4.6296e-05 prot_Q6PCB7 [extracellular] + pmet_HMR_0416 [extracellular] -> (9Z,12Z,15Z,18Z)-TTA [cytosol]
   Genes: SLC27A1

85. HMR 0419
   (9Z,12Z,15Z,18Z)-TTA [cytosol] + ATP [cytosol] + H2O [cytosol] -> (9Z,12Z,15Z,18Z)-TTA [extracellular] + ADP [cytosol] + H+ [cytosol] + Pi [cytosol]
   Genes: ABCA1

86. (No2)
   4.6296e-05 prot_Q5K4L6 [extracellular] + pmet_HMR_0416 [extracellular] -> (9Z,12Z,15Z,18Z)-TTA [cytosol]
   Genes: SLC27A3

87. (No3)
   4.6296e-05 prot_Q01469 [extracellular] + pmet_HMR_0416 [extracellular] -> (9Z,12Z,15Z,18Z)-TTA [cytosol]
   Genes: FABP5

88. (No4)
   4.6296e-05 prot_Q6P1M0 [extracellular] + pmet_HMR_0416 [extracellular] -> (9Z,12Z,15Z,18Z)-TTA [cytosol]
   Genes: SLC27A4

89. (arm)
   (9Z,12Z,15Z,18Z,21Z)-TPA -> pmet_HMR_0368  (extracellular)
   Genes: SLC27A1 or SLC27A3 or FABP5 or SLC27A4

90. (No1)
   4.6296e-05 prot_Q6PCB7 [extracellular] + pmet_HMR_0368 [extracellular] -> (9Z,12Z,15Z,18Z,21Z)-TPA [cytosol]
   Genes: SLC27A1

91. HMR 0371
   (9Z,12Z,15Z,18Z,21Z)-TPA [cytosol] + ATP [cytosol] + H2O [cytosol] -> (9Z,12Z,15Z,18Z,21Z)-TPA [extracellular] + ADP [cytosol] + H+ [cytosol] + Pi [cytosol]
   Genes: ABCA1

92. (No2)
   4.6296e-05 prot_Q5K4L6 [extracellular] + pmet_HMR_0368 [extracellular] -> (9Z,12Z,15Z,18Z,21Z)-TPA [cytosol]
   Genes: SLC27A3

93. (No3)
   4.6296e-05 prot_Q01469 [extracellular] + pmet_HMR_0368 [extracellular] -> (9Z,12Z,15Z,18Z,21Z)-TPA [cytosol]
   Genes: FABP5

94. (No4)
   4.6296e-05 prot_Q6P1M0 [extracellular] + pmet_HMR_0368 [extracellular] -> (9Z,12Z,15Z,18Z,21Z)-TPA [cytosol]
   Genes: SLC27A4

95. (arm)
   10,13,16,19-docosatetraenoic acid -> pmet_HMR_0388  (extracellular)
   Genes: SLC27A1 or SLC27A3 or FABP5 or SLC27A4

96. (No1)
   4.6296e-05 prot_Q6PCB7 [extracellular] + pmet_HMR_0388 [extracellular] -> 10,13,16,19-docosatetraenoic acid [cytosol]
   Genes: SLC27A1

97. HMR 0391
   10,13,16,19-docosatetraenoic acid [cytosol] + ATP [cytosol] + H2O [cytosol] -> 10,13,16,19-docosatetraenoic acid [extracellular] + ADP [cytosol] + H+ [cytosol] + Pi [cytosol]
   Genes: ABCA1

98. (No2)
   4.6296e-05 prot_Q5K4L6 [extracellular] + pmet_HMR_0388 [extracellular] -> 10,13,16,19-docosatetraenoic acid [cytosol]
   Genes: SLC27A3

99. (No3)
   4.6296e-05 prot_Q01469 [extracellular] + pmet_HMR_0388 [extracellular] -> 10,13,16,19-docosatetraenoic acid [cytosol]
   Genes: FABP5

100. (No4)
   4.6296e-05 prot_Q6P1M0 [extracellular] + pmet_HMR_0388 [extracellular] -> 10,13,16,19-docosatetraenoic acid [cytosol]
   Genes: SLC27A4

101. (arm)
   10,13,16-docosatriynoic acid -> pmet_HMR_0436  (extracellular)
   Genes: SLC27A1 or SLC27A3 or FABP5 or SLC27A4

102. (No1)
   4.6296e-05 prot_Q6PCB7 [extracellular] + pmet_HMR_0436 [extracellular] -> 10,13,16-docosatriynoic acid [cytosol]
   Genes: SLC27A1

103. HMR 0439
   10,13,16-docosatriynoic acid [cytosol] + ATP [cytosol] + H2O [cytosol] -> 10,13,16-docosatriynoic acid [extracellular] + ADP [cytosol] + H+ [cytosol] + Pi [cytosol]
   Genes: ABCA1

104. (No2)
   4.6296e-05 prot_Q5K4L6 [extracellular] + pmet_HMR_0436 [extracellular] -> 10,13,16-docosatriynoic acid [cytosol]
   Genes: SLC27A3

105. (No3)
   4.6296e-05 prot_Q01469 [extracellular] + pmet_HMR_0436 [extracellular] -> 10,13,16-docosatriynoic acid [cytosol]
   Genes: FABP5

106. (No4)
   4.6296e-05 prot_Q6P1M0 [extracellular] + pmet_HMR_0436 [extracellular] -> 10,13,16-docosatriynoic acid [cytosol]
   Genes: SLC27A4

107. (arm)
   12,15,18,21-tetracosatetraenoic acid -> pmet_HMR_0392  (extracellular)
   Genes: SLC27A1 or SLC27A3 or FABP5 or SLC27A4

108. (No1)
   4.6296e-05 prot_Q6PCB7 [extracellular] + pmet_HMR_0392 [extracellular] -> 12,15,18,21-tetracosatetraenoic acid [cytosol]
   Genes: SLC27A1

109. HMR 0395
   12,15,18,21-tetracosatetraenoic acid [cytosol] + ATP [cytosol] + H2O [cytosol] -> 12,15,18,21-tetracosatetraenoic acid [extracellular] + ADP [cytosol] + H+ [cytosol] + Pi [cytosol]
   Genes: ABCA1

110. (No2)
   4.6296e-05 prot_Q5K4L6 [extracellular] + pmet_HMR_0392 [extracellular] -> 12,15,18,21-tetracosatetraenoic acid [cytosol]
   Genes: SLC27A3

111. (No3)
   4.6296e-05 prot_Q01469 [extracellular] + pmet_HMR_0392 [extracellular] -> 12,15,18,21-tetracosatetraenoic acid [cytosol]
   Genes: FABP5

112. (No4)
   4.6296e-05 prot_Q6P1M0 [extracellular] + pmet_HMR_0392 [extracellular] -> 12,15,18,21-tetracosatetraenoic acid [cytosol]
   Genes: SLC27A4

113. (arm)
   13,16,19-docosatrienoic acid -> pmet_HMR_0384  (extracellular)
   Genes: SLC27A1 or SLC27A3 or FABP5 or SLC27A4

114. (No1)
   4.6296e-05 prot_Q6PCB7 [extracellular] + pmet_HMR_0384 [extracellular] -> 13,16,19-docosatrienoic acid [cytosol]
   Genes: SLC27A1

115. HMR 0387
   13,16,19-docosatrienoic acid [cytosol] + ATP [cytosol] + H2O [cytosol] -> 13,16,19-docosatrienoic acid [extracellular] + ADP [cytosol] + H+ [cytosol] + Pi [cytosol]
   Genes: ABCA1

116. (No2)
   4.6296e-05 prot_Q5K4L6 [extracellular] + pmet_HMR_0384 [extracellular] -> 13,16,19-docosatrienoic acid [cytosol]
   Genes: SLC27A3

117. (No3)
   4.6296e-05 prot_Q01469 [extracellular] + pmet_HMR_0384 [extracellular] -> 13,16,19-docosatrienoic acid [cytosol]
   Genes: FABP5

118. (No4)
   4.6296e-05 prot_Q6P1M0 [extracellular] + pmet_HMR_0384 [extracellular] -> 13,16,19-docosatrienoic acid [cytosol]
   Genes: SLC27A4

119. (arm)
   7-palmitoleic acid -> pmet_HMR_0232  (extracellular)
   Genes: SLC27A1 or SLC27A3 or FABP5 or SLC27A4

120. (No1)
   4.6296e-05 prot_Q6PCB7 [extracellular] + pmet_HMR_0232 [extracellular] -> 7-palmitoleic acid [cytosol]
   Genes: SLC27A1

121. HMR 0235
   7-palmitoleic acid [cytosol] + ATP [cytosol] + H2O [cytosol] -> 7-palmitoleic acid [extracellular] + ADP [cytosol] + H+ [cytosol] + Pi [cytosol]
   Genes: ABCA1

122. (No2)
   4.6296e-05 prot_Q5K4L6 [extracellular] + pmet_HMR_0232 [extracellular] -> 7-palmitoleic acid [cytosol]
   Genes: SLC27A3

123. (No3)
   4.6296e-05 prot_Q01469 [extracellular] + pmet_HMR_0232 [extracellular] -> 7-palmitoleic acid [cytosol]
   Genes: FABP5

124. (No4)
   4.6296e-05 prot_Q6P1M0 [extracellular] + pmet_HMR_0232 [extracellular] -> 7-palmitoleic acid [cytosol]
   Genes: SLC27A4

125. (arm)
   8,11-eicosadienoic acid -> pmet_HMR_0300  (extracellular)
   Genes: SLC27A1 or SLC27A3 or FABP5 or SLC27A4

126. (No1)
   4.6296e-05 prot_Q6PCB7 [extracellular] + pmet_HMR_0300 [extracellular] -> 8,11-eicosadienoic acid [cytosol]
   Genes: SLC27A1

127. HMR 0303
   8,11-eicosadienoic acid [cytosol] + ATP [cytosol] + H2O [cytosol] -> 8,11-eicosadienoic acid [extracellular] + ADP [cytosol] + H+ [cytosol] + Pi [cytosol]
   Genes: ABCA1

128. (No2)
   4.6296e-05 prot_Q5K4L6 [extracellular] + pmet_HMR_0300 [extracellular] -> 8,11-eicosadienoic acid [cytosol]
   Genes: SLC27A3

129. (No3)
   4.6296e-05 prot_Q01469 [extracellular] + pmet_HMR_0300 [extracellular] -> 8,11-eicosadienoic acid [cytosol]
   Genes: FABP5

130. (No4)
   4.6296e-05 prot_Q6P1M0 [extracellular] + pmet_HMR_0300 [extracellular] -> 8,11-eicosadienoic acid [cytosol]
   Genes: SLC27A4

131. (arm)
   9-eicosenoic acid -> pmet_HMR_0296  (extracellular)
   Genes: SLC27A1 or SLC27A3 or FABP5 or SLC27A4

132. (No1)
   4.6296e-05 prot_Q6PCB7 [extracellular] + pmet_HMR_0296 [extracellular] -> 9-eicosenoic acid [cytosol]
   Genes: SLC27A1

133. HMR 0299
   9-eicosenoic acid [cytosol] + ATP [cytosol] + H2O [cytosol] -> 9-eicosenoic acid [extracellular] + ADP [cytosol] + H+ [cytosol] + Pi [cytosol]
   Genes: ABCA1

134. (No2)
   4.6296e-05 prot_Q5K4L6 [extracellular] + pmet_HMR_0296 [extracellular] -> 9-eicosenoic acid [cytosol]
   Genes: SLC27A3

135. (No3)
   4.6296e-05 prot_Q01469 [extracellular] + pmet_HMR_0296 [extracellular] -> 9-eicosenoic acid [cytosol]
   Genes: FABP5

136. (No4)
   4.6296e-05 prot_Q6P1M0 [extracellular] + pmet_HMR_0296 [extracellular] -> 9-eicosenoic acid [cytosol]
   Genes: SLC27A4

137. (arm)
   9-heptadecylenic acid -> pmet_HMR_0244  (extracellular)
   Genes: SLC27A1 or SLC27A3 or FABP5 or SLC27A4

138. (No1)
   4.6296e-05 prot_Q6PCB7 [extracellular] + pmet_HMR_0244 [extracellular] -> 9-heptadecylenic acid [cytosol]
   Genes: SLC27A1

139. HMR 0247
   9-heptadecylenic acid [cytosol] + ATP [cytosol] + H2O [cytosol] -> 9-heptadecylenic acid [extracellular] + ADP [cytosol] + H+ [cytosol] + Pi [cytosol]
   Genes: ABCA1

140. (No2)
   4.6296e-05 prot_Q5K4L6 [extracellular] + pmet_HMR_0244 [extracellular] -> 9-heptadecylenic acid [cytosol]
   Genes: SLC27A3

141. (No3)
   4.6296e-05 prot_Q01469 [extracellular] + pmet_HMR_0244 [extracellular] -> 9-heptadecylenic acid [cytosol]
   Genes: FABP5

142. (No4)
   4.6296e-05 prot_Q6P1M0 [extracellular] + pmet_HMR_0244 [extracellular] -> 9-heptadecylenic acid [cytosol]
   Genes: SLC27A4

143. (arm)
   adrenic acid -> pmet_HMR_0412  (extracellular)
   Genes: SLC27A1 or SLC27A3 or FABP5 or SLC27A4

144. (No1)
   4.6296e-05 prot_Q6PCB7 [extracellular] + pmet_HMR_0412 [extracellular] -> adrenic acid [cytosol]
   Genes: SLC27A1

145. HMR 0415
   adrenic acid [cytosol] + ATP [cytosol] + H2O [cytosol] -> ADP [cytosol] + adrenic acid [extracellular] + H+ [cytosol] + Pi [cytosol]
   Genes: ABCA1

146. (arm)
   adrenic acid + Na+ -> pmet_HMR_8944  (extracellular)
   Genes: SLC27A1 or SLC27A3 or SLC27A4

147. (No1)
   4.6296e-05 prot_Q6PCB7 [extracellular] + pmet_HMR_8944 [extracellular] -> adrenic acid [cytosol] + Na+ [cytosol]
   Genes: SLC27A1

148. (No2)
   4.6296e-05 prot_Q5K4L6 [extracellular] + pmet_HMR_8944 [extracellular] -> adrenic acid [cytosol] + Na+ [cytosol]
   Genes: SLC27A3

149. (No3)
   4.6296e-05 prot_Q6P1M0 [extracellular] + pmet_HMR_8944 [extracellular] -> adrenic acid [cytosol] + Na+ [cytosol]
   Genes: SLC27A4

150. (No2)
   4.6296e-05 prot_Q5K4L6 [extracellular] + pmet_HMR_0412 [extracellular] -> adrenic acid [cytosol]
   Genes: SLC27A3

151. (No3)
   4.6296e-05 prot_Q01469 [extracellular] + pmet_HMR_0412 [extracellular] -> adrenic acid [cytosol]
   Genes: FABP5

152. (No4)
   4.6296e-05 prot_Q6P1M0 [extracellular] + pmet_HMR_0412 [extracellular] -> adrenic acid [cytosol]
   Genes: SLC27A4

153. (arm)
   arachidonate -> pmet_HMR_0408  (extracellular)
   Genes: SLC27A1 or SLC27A3 or FABP5 or SLC27A4

154. (No1)
   4.6296e-05 prot_Q6PCB7 [extracellular] + pmet_HMR_0408 [extracellular] -> arachidonate [cytosol]
   Genes: SLC27A1

155. HMR_0411
   arachidonate [cytosol] + ATP [cytosol] + H2O [cytosol] -> ADP [cytosol] + arachidonate [extracellular] + H+ [cytosol] + Pi [cytosol]
   Genes: ABCA1

156. (arm)
   arachidonate + Na+ -> pmet_HMR_8943  (extracellular)
   Genes: SLC27A1 or SLC27A3 or SLC27A4

157. (No1)
   4.6296e-05 prot_Q6PCB7 [extracellular] + pmet_HMR_8943 [extracellular] -> arachidonate [cytosol] + Na+ [cytosol]
   Genes: SLC27A1

158. ATP-Binding Cassette (ABC) Tcdb:3.A.1.203.3
   arachidonate [cytosol] + ATP [cytosol] + H2O [cytosol] -> ADP [cytosol] + arachidonate [peroxisome] + H+ [cytosol] + Pi [cytosol]
   Genes: ABCD1

159. (No2)
   4.6296e-05 prot_Q5K4L6 [extracellular] + pmet_HMR_8943 [extracellular] -> arachidonate [cytosol] + Na+ [cytosol]
   Genes: SLC27A3

160. (No3)
   4.6296e-05 prot_Q6P1M0 [extracellular] + pmet_HMR_8943 [extracellular] -> arachidonate [cytosol] + Na+ [cytosol]
   Genes: SLC27A4

161. Arachidonate (N-C18:1) Transport by FATP (arm)
   arachidonate [extracellular] + ATP [cytosol] + CoA [cytosol] -> pmet_ARACHDFATPtc [extracellular]
   Genes: SLC27A1 or SLC27A4

162. Arachidonate (N-C18:1) Transport by FATP (No1)
   4.6296e-05 prot_Q6PCB7 [extracellular] + pmet_ARACHDFATPtc [extracellular] -> AMP [cytosol] + arachidonyl-CoA [cytosol] + PPi [cytosol]
   Genes: SLC27A1

163. HMR_3014
   arachidonyl-CoA [cytosol] + ATP [cytosol] + H2O [cytosol] -> ADP [cytosol] + arachidonyl-CoA [peroxisome] + H+ [cytosol] + Pi [cytosol]
   Genes: IDH3G or ABCD1 or SSR4 or BCAP31

164. Arachidonate (N-C18:1) Transport by FATP (No2)
   4.6296e-05 prot_Q6P1M0 [extracellular] + pmet_ARACHDFATPtc [extracellular] -> AMP [cytosol] + arachidonyl-CoA [cytosol] + PPi [cytosol]
   Genes: SLC27A4

165. (No2)
   4.6296e-05 prot_Q5K4L6 [extracellular] + pmet_HMR_0408 [extracellular] -> arachidonate [cytosol]
   Genes: SLC27A3

166. (No3)
   4.6296e-05 prot_Q01469 [extracellular] + pmet_HMR_0408 [extracellular] -> arachidonate [cytosol]
   Genes: FABP5

167. (No4)
   4.6296e-05 prot_Q6P1M0 [extracellular] + pmet_HMR_0408 [extracellular] -> arachidonate [cytosol]
   Genes: SLC27A4

168. (arm)
   behenic acid -> pmet_HMR_0312  (extracellular)
   Genes: SLC27A1 or SLC27A3 or FABP5 or SLC27A4

169. (No1)
   4.6296e-05 prot_Q6PCB7 [extracellular] + pmet_HMR_0312 [extracellular] -> behenic acid [cytosol]
   Genes: SLC27A1

170. HMR 0317
   ATP [cytosol] + behenic acid [cytosol] + H2O [cytosol] -> ADP [cytosol] + behenic acid [extracellular] + H+ [cytosol] + Pi [cytosol]
   Genes: ABCA1

171. (No2)
   4.6296e-05 prot_Q5K4L6 [extracellular] + pmet_HMR_0312 [extracellular] -> behenic acid [cytosol]
   Genes: SLC27A3

172. (No3)
   4.6296e-05 prot_Q01469 [extracellular] + pmet_HMR_0312 [extracellular] -> behenic acid [cytosol]
   Genes: FABP5

173. (No4)
   4.6296e-05 prot_Q6P1M0 [extracellular] + pmet_HMR_0312 [extracellular] -> behenic acid [cytosol]
   Genes: SLC27A4

174. (arm)
   cerotic acid -> pmet_HMR_0340  (extracellular)
   Genes: SLC27A1 or SLC27A3 or FABP5 or SLC27A4

175. (No1)
   4.6296e-05 prot_Q6PCB7 [extracellular] + pmet_HMR_0340 [extracellular] -> cerotic acid [cytosol]
   Genes: SLC27A1

176. HMR 0343
   ATP [cytosol] + cerotic acid [cytosol] + H2O [cytosol] -> ADP [cytosol] + cerotic acid [extracellular] + H+ [cytosol] + Pi [cytosol]
   Genes: ABCA1

177. (No2)
   4.6296e-05 prot_Q5K4L6 [extracellular] + pmet_HMR_0340 [extracellular] -> cerotic acid [cytosol]
   Genes: SLC27A3

178. (No3)
   4.6296e-05 prot_Q01469 [extracellular] + pmet_HMR_0340 [extracellular] -> cerotic acid [cytosol]
   Genes: FABP5

179. (No4)
   4.6296e-05 prot_Q6P1M0 [extracellular] + pmet_HMR_0340 [extracellular] -> cerotic acid [cytosol]
   Genes: SLC27A4

180. (arm)
   cis-cetoleic acid -> pmet_HMR_0322  (extracellular)
   Genes: SLC27A1 or SLC27A3 or FABP5 or SLC27A4

181. (No1)
   4.6296e-05 prot_Q6PCB7 [extracellular] + pmet_HMR_0322 [extracellular] -> cis-cetoleic acid [cytosol]
   Genes: SLC27A1

182. HMR 0325
   ATP [cytosol] + cis-cetoleic acid [cytosol] + H2O [cytosol] -> ADP [cytosol] + cis-cetoleic acid [extracellular] + H+ [cytosol] + Pi [cytosol]
   Genes: ABCA1

183. (No2)
   4.6296e-05 prot_Q5K4L6 [extracellular] + pmet_HMR_0322 [extracellular] -> cis-cetoleic acid [cytosol]
   Genes: SLC27A3

184. (No3)
   4.6296e-05 prot_Q01469 [extracellular] + pmet_HMR_0322 [extracellular] -> cis-cetoleic acid [cytosol]
   Genes: FABP5

185. (No4)
   4.6296e-05 prot_Q6P1M0 [extracellular] + pmet_HMR_0322 [extracellular] -> cis-cetoleic acid [cytosol]
   Genes: SLC27A4

186. (arm)
   cis-erucic acid -> pmet_HMR_0318  (extracellular)
   Genes: SLC27A1 or SLC27A3 or FABP5 or SLC27A4

187. (No1)
   4.6296e-05 prot_Q6PCB7 [extracellular] + pmet_HMR_0318 [extracellular] -> cis-erucic acid [cytosol]
   Genes: SLC27A1

188. HMR 0321
   ATP [cytosol] + cis-erucic acid [cytosol] + H2O [cytosol] -> ADP [cytosol] + cis-erucic acid [extracellular] + H+ [cytosol] + Pi [cytosol]
   Genes: ABCA1

189. (No2)
   4.6296e-05 prot_Q5K4L6 [extracellular] + pmet_HMR_0318 [extracellular] -> cis-erucic acid [cytosol]
   Genes: SLC27A3

190. (No3)
   4.6296e-05 prot_Q01469 [extracellular] + pmet_HMR_0318 [extracellular] -> cis-erucic acid [cytosol]
   Genes: FABP5

191. (No4)
   4.6296e-05 prot_Q6P1M0 [extracellular] + pmet_HMR_0318 [extracellular] -> cis-erucic acid [cytosol]
   Genes: SLC27A4

192. (arm)
   cis-gondoic acid -> pmet_HMR_0292  (extracellular)
   Genes: SLC27A1 or SLC27A3 or FABP5 or SLC27A4

193. (No1)
   4.6296e-05 prot_Q6PCB7 [extracellular] + pmet_HMR_0292 [extracellular] -> cis-gondoic acid [cytosol]
   Genes: SLC27A1

194. HMR_0295
   ATP [cytosol] + cis-gondoic acid [cytosol] + H2O [cytosol] -> ADP [cytosol] + cis-gondoic acid [extracellular] + H+ [cytosol] + Pi [cytosol]
   Genes: ABCA1

195. Transport of 11-Cis-Eicosenoate, Active (arm)
   ATP [cytosol] + cis-gondoic acid [extracellular] + H2O [cytosol] -> pmet_CE2510ABCt [cytosol]
   Genes: SLC27A5 or SLC27A1 or SLC27A2 or SLC27A3 or SLC27A4

196. Transport of 11-Cis-Eicosenoate, Active (No1)
   0.00017815 prot_Q9Y2P5 [extracellular] + pmet_CE2510ABCt [cytosol] -> ADP [cytosol] + cis-gondoic acid [cytosol] + H+ [cytosol] + Pi [cytosol]
   Genes: SLC27A5

197. Transport of 11-Cis-Eicosenoate, Active (No2)
   4.6296e-05 prot_Q6PCB7 [extracellular] + pmet_CE2510ABCt [cytosol] -> ADP [cytosol] + cis-gondoic acid [cytosol] + H+ [cytosol] + Pi [cytosol]
   Genes: SLC27A1

198. Transport of 11-Cis-Eicosenoate, Active (No3)
   0.0095785 prot_O14975 [extracellular] + pmet_CE2510ABCt [cytosol] -> ADP [cytosol] + cis-gondoic acid [cytosol] + H+ [cytosol] + Pi [cytosol]
   Genes: SLC27A2

199. Transport of 11-Cis-Eicosenoate, Active (No4)
   4.6296e-05 prot_Q5K4L6 [extracellular] + pmet_CE2510ABCt [cytosol] -> ADP [cytosol] + cis-gondoic acid [cytosol] + H+ [cytosol] + Pi [cytosol]
   Genes: SLC27A3

200. Transport of 11-Cis-Eicosenoate, Active (No5)
   4.6296e-05 prot_Q6P1M0 [extracellular] + pmet_CE2510ABCt [cytosol] -> ADP [cytosol] + cis-gondoic acid [cytosol] + H+ [cytosol] + Pi [cytosol]
   Genes: SLC27A4

201. (No2)
   4.6296e-05 prot_Q5K4L6 [extracellular] + pmet_HMR_0292 [extracellular] -> cis-gondoic acid [cytosol]
   Genes: SLC27A3

202. (No3)
   4.6296e-05 prot_Q01469 [extracellular] + pmet_HMR_0292 [extracellular] -> cis-gondoic acid [cytosol]
   Genes: FABP5

203. (No4)
   4.6296e-05 prot_Q6P1M0 [extracellular] + pmet_HMR_0292 [extracellular] -> cis-gondoic acid [cytosol]
   Genes: SLC27A4

204. (arm)
   cis-vaccenic acid -> pmet_HMR_0258  (extracellular)
   Genes: SLC27A1 or SLC27A3 or FABP5 or SLC27A4

205. (No1)
   4.6296e-05 prot_Q6PCB7 [extracellular] + pmet_HMR_0258 [extracellular] -> cis-vaccenic acid [cytosol]
   Genes: SLC27A1

206. HMR 0261
   ATP [cytosol] + cis-vaccenic acid [cytosol] + H2O [cytosol] -> ADP [cytosol] + cis-vaccenic acid [extracellular] + H+ [cytosol] + Pi [cytosol]
   Genes: ABCA1

207. (No2)
   4.6296e-05 prot_Q5K4L6 [extracellular] + pmet_HMR_0258 [extracellular] -> cis-vaccenic acid [cytosol]
   Genes: SLC27A3

208. (No3)
   4.6296e-05 prot_Q01469 [extracellular] + pmet_HMR_0258 [extracellular] -> cis-vaccenic acid [cytosol]
   Genes: FABP5

209. (No4)
   4.6296e-05 prot_Q6P1M0 [extracellular] + pmet_HMR_0258 [extracellular] -> cis-vaccenic acid [cytosol]
   Genes: SLC27A4

210. (arm)
   DHA -> pmet_HMR_0376  (extracellular)
   Genes: SLC27A1 or SLC27A3 or FABP5 or SLC27A4

211. (No1)
   4.6296e-05 prot_Q6PCB7 [extracellular] + pmet_HMR_0376 [extracellular] -> DHA [cytosol]
   Genes: SLC27A1

212. HMR_0379
   ATP [cytosol] + DHA [cytosol] + H2O [cytosol] -> ADP [cytosol] + DHA [extracellular] + H+ [cytosol] + Pi [cytosol]
   Genes: ABCA1

213. (arm)
   DHA + Na+ -> pmet_HMR_8945  (extracellular)
   Genes: SLC27A1 or SLC27A3 or SLC27A4

214. (No1)
   4.6296e-05 prot_Q6PCB7 [extracellular] + pmet_HMR_8945 [extracellular] -> DHA [cytosol] + Na+ [cytosol]
   Genes: SLC27A1

215. (No2)
   4.6296e-05 prot_Q5K4L6 [extracellular] + pmet_HMR_8945 [extracellular] -> DHA [cytosol] + Na+ [cytosol]
   Genes: SLC27A3

216. (No3)
   4.6296e-05 prot_Q6P1M0 [extracellular] + pmet_HMR_8945 [extracellular] -> DHA [cytosol] + Na+ [cytosol]
   Genes: SLC27A4

217. (No2)
   4.6296e-05 prot_Q5K4L6 [extracellular] + pmet_HMR_0376 [extracellular] -> DHA [cytosol]
   Genes: SLC27A3

218. (No3)
   4.6296e-05 prot_Q01469 [extracellular] + pmet_HMR_0376 [extracellular] -> DHA [cytosol]
   Genes: FABP5

219. (No4)
   4.6296e-05 prot_Q6P1M0 [extracellular] + pmet_HMR_0376 [extracellular] -> DHA [cytosol]
   Genes: SLC27A4

220. (arm)
   dihomo-gamma-linolenate -> pmet_HMR_0404  (extracellular)
   Genes: SLC27A1 or SLC27A3 or FABP5 or SLC27A4

221. (No1)
   4.6296e-05 prot_Q6PCB7 [extracellular] + pmet_HMR_0404 [extracellular] -> dihomo-gamma-linolenate [cytosol]
   Genes: SLC27A1

222. HMR_0407
   ATP [cytosol] + dihomo-gamma-linolenate [cytosol] + H2O [cytosol] -> ADP [cytosol] + dihomo-gamma-linolenate [extracellular] + H+ [cytosol] + Pi [cytosol]
   Genes: ABCA1

223. (No2)
   4.6296e-05 prot_Q5K4L6 [extracellular] + pmet_HMR_0404 [extracellular] -> dihomo-gamma-linolenate [cytosol]
   Genes: SLC27A3

224. (No3)
   4.6296e-05 prot_Q01469 [extracellular] + pmet_HMR_0404 [extracellular] -> dihomo-gamma-linolenate [cytosol]
   Genes: FABP5

225. (No4)
   4.6296e-05 prot_Q6P1M0 [extracellular] + pmet_HMR_0404 [extracellular] -> dihomo-gamma-linolenate [cytosol]
   Genes: SLC27A4

226. (arm)
   DPA -> pmet_HMR_0364  (extracellular)
   Genes: SLC27A1 or SLC27A3 or FABP5 or SLC27A4

227. (No1)
   4.6296e-05 prot_Q6PCB7 [extracellular] + pmet_HMR_0364 [extracellular] -> DPA [cytosol]
   Genes: SLC27A1

228. HMR 0367
   ATP [cytosol] + DPA [cytosol] + H2O [cytosol] -> ADP [cytosol] + DPA [extracellular] + H+ [cytosol] + Pi [cytosol]
   Genes: ABCA1

229. (No2)
   4.6296e-05 prot_Q5K4L6 [extracellular] + pmet_HMR_0364 [extracellular] -> DPA [cytosol]
   Genes: SLC27A3

230. (No3)
   4.6296e-05 prot_Q01469 [extracellular] + pmet_HMR_0364 [extracellular] -> DPA [cytosol]
   Genes: FABP5

231. (No4)
   4.6296e-05 prot_Q6P1M0 [extracellular] + pmet_HMR_0364 [extracellular] -> DPA [cytosol]
   Genes: SLC27A4

232. (arm)
   eicosanoate -> pmet_HMR_0282  (extracellular)
   Genes: SLC27A1 or SLC27A3 or FABP5 or SLC27A4

233. (No1)
   4.6296e-05 prot_Q6PCB7 [extracellular] + pmet_HMR_0282 [extracellular] -> eicosanoate [cytosol]
   Genes: SLC27A1

234. HMR 0287
   ATP [cytosol] + eicosanoate [cytosol] + H2O [cytosol] -> ADP [cytosol] + eicosanoate [extracellular] + H+ [cytosol] + Pi [cytosol]
   Genes: ABCA1

235. (arm)
   eicosanoate + Na+ -> pmet_HMR_8942  (extracellular)
   Genes: SLC27A1 or SLC27A3 or SLC27A4

236. (No1)
   4.6296e-05 prot_Q6PCB7 [extracellular] + pmet_HMR_8942 [extracellular] -> eicosanoate [cytosol] + Na+ [cytosol]
   Genes: SLC27A1

237. (No2)
   4.6296e-05 prot_Q5K4L6 [extracellular] + pmet_HMR_8942 [extracellular] -> eicosanoate [cytosol] + Na+ [cytosol]
   Genes: SLC27A3

238. (No3)
   4.6296e-05 prot_Q6P1M0 [extracellular] + pmet_HMR_8942 [extracellular] -> eicosanoate [cytosol] + Na+ [cytosol]
   Genes: SLC27A4

239. (No2)
   4.6296e-05 prot_Q5K4L6 [extracellular] + pmet_HMR_0282 [extracellular] -> eicosanoate [cytosol]
   Genes: SLC27A3

240. (No3)
   4.6296e-05 prot_Q01469 [extracellular] + pmet_HMR_0282 [extracellular] -> eicosanoate [cytosol]
   Genes: FABP5